One subsystem of EMBL GEMs Lactobacillus hilgardii DSM 20176 ATCC 8290, a genome-scale metabolic model of Lactobacillus hilgardii DSM 20176 ATCC 8290: 4 reactions and 7 genes.
The model file names no subsystems; reactions are grouped by the subsystem or pathway that their identifiers have in BiGG, VMH, KEGG or MetaCyc, so a group may be only a fragment of its pathway.

reaction | equation | compartment | EC | gene rule | PMID
Methylglyoxal synthase | Dihydroxyacetone phosphate -> Methylglyoxal + Phosphate | cytosol | 4.2.3.3 | WP_003634402.1 (can also be spontaneous) | -
Aldose reductase (methylglyoxal) | H+ + Methylglyoxal + NADPH -> Acetol + NADP+ | cytosol | 1.1.1.- | GQR93_RS00370 [WP_003551139_1] or WP_003634520.1 or WP_003635190.1 or WP_003635991.1 | -
D-Lactaldehyde:NAD+ 1-oxidoreductase | H+ + Methylglyoxal + NADH -> D-Lactaldehyde + NAD+ | cytosol | 1.1.1.79 | WP_003633597.1 | -
L-Lactaldehyde:NADP+ 1-oxidoreductase | H+ + Methylglyoxal + NADPH -> L-Lactaldehyde + NADP+ | cytosol | 1.2.1.49 | WP_003634176.1 | -

Genes: GQR93_RS00370, WP_003634520.1, WP_003635190.1, WP_003635991.1, WP_003633597.1, WP_003634176.1, WP_003634402.1

Subsystem: Methylglyoxal Metabolism